AGORA2 Salmonella enterica subsp enterica serovar Agona str 63 H 87: Peptide metabolism
Organism: Salmonella enterica subsp enterica serovar Agona str 63 H 87
18 reactions and 9 genes.

1. Hydrolysis of L-alanyl-L-aspartate, EC 3.4.11.23
   L-alanyl-L-aspartate + H2O ⇌ L-alanine + L-aspartate  (cytosol)
   Genes: (SA63_RS16080 or WP_001018214.1) or SA63_RS19635 or SA63_RS14300 or SA63_RS09865 or SA63_RS20490 or (SA63_RS10285 or WP_000133541.1) or (SA63_RS08625 or SA63_RS20490)

2. Hydrolysis of L-alanyl-L-glutamine, EC 3.4.11.23
   L-alanyl-L-glutamine + H2O ⇌ L-alanine + L-glutamine  (cytosol)
   Genes: (WP_001018214.1 or SA63_RS16080) or SA63_RS19635 or SA63_RS14300 or SA63_RS09865 or SA63_RS20490 or (WP_000133541.1 or SA63_RS10285) or (SA63_RS08625 or SA63_RS20490)

3. Hydrolysis of L-alanyl-L-glutamate, EC 3.4.11.23
   L-alanyl-L-glutamate + H2O ⇌ L-alanine + L-glutamate  (cytosol)
   Genes: (SA63_RS16080 or WP_001018214.1) or SA63_RS19635 or SA63_RS14300 or SA63_RS09865 or SA63_RS20490 or (SA63_RS10285 or WP_000133541.1) or (SA63_RS08625 or SA63_RS20490)

4. Hydrolysis of L-alanylglycine, EC 3.4.11.23
   L-alanylglycine + H2O ⇌ L-alanine + Glycine  (cytosol)
   Genes: (WP_001018214.1 or SA63_RS16080) or SA63_RS19635 or SA63_RS14300 or SA63_RS09865 or SA63_RS20490 or (SA63_RS10285 or WP_000133541.1) or (SA63_RS08625 or SA63_RS20490)

5. Hydrolysis of L-alanyl-L-histidine, EC 3.4.11.23
   L-alanyl-L-histidine + H2O ⇌ L-alanine + L-histidine  (cytosol)
   Genes: (WP_001018214.1 or SA63_RS16080) or SA63_RS19635 or SA63_RS14300 or SA63_RS09865 or SA63_RS20490 or (WP_000133541.1 or SA63_RS10285) or (SA63_RS20490 or SA63_RS08625)

6. Hydrolysis of L-alanyl-L-leucine, EC 3.4.11.23
   L-alanyl-L-leucine + H2O ⇌ L-alanine + L-leucine  (cytosol)
   Genes: (SA63_RS16080 or WP_001018214.1) or SA63_RS19635 or SA63_RS14300 or SA63_RS09865 or SA63_RS20490 or (WP_000133541.1 or SA63_RS10285) or (SA63_RS20490 or SA63_RS08625)

7. Hydrolysis of L-alanyl-L-threonine, EC 3.4.11.23
   L-alanyl-L-threonine + H2O ⇌ L-alanine + L-threonine  (cytosol)
   Genes: (WP_001018214.1 or SA63_RS16080) or SA63_RS19635 or SA63_RS14300 or SA63_RS09865 or SA63_RS20490 or (SA63_RS10285 or WP_000133541.1) or (SA63_RS08625 or SA63_RS20490)

8. Hydrolysis of L-methionyl-L-alanine, EC 3.4.11.23
   H2O + L-methionyl-L-alanine ⇌ L-alanine + L-methionine  (cytosol)
   Genes: (WP_001018214.1 or SA63_RS16080) or SA63_RS19635 or SA63_RS14300 or SA63_RS09865 or SA63_RS20490 or (SA63_RS10285 or WP_000133541.1) or (SA63_RS08625 or SA63_RS20490)

9. Hydrolysis of Glycyl-L-methionine, EC 3.4.11.23
   Glycyl-L-methionine + H2O ⇌ Glycine + L-methionine  (cytosol)
   Genes: (WP_001018214.1 or SA63_RS16080) or SA63_RS19635 or SA63_RS14300 or SA63_RS09865 or SA63_RS20490 or (SA63_RS10285 or WP_000133541.1) or (SA63_RS08625 or SA63_RS20490)

10. Hydrolysis of Glycyl-L-asparagine, EC 3.4.11.23
   Glycyl-L-asparagine + H2O ⇌ L-asparagine + Glycine  (cytosol)
   Genes: (SA63_RS16080 or WP_001018214.1) or SA63_RS19635 or SA63_RS14300 or SA63_RS09865 or SA63_RS20490 or (SA63_RS10285 or WP_000133541.1) or (SA63_RS20490 or SA63_RS08625)

11. Hydrolysis of Glycyl-L-aspartate, EC 3.4.11.23
   Glycyl-L-aspartate + H2O ⇌ L-aspartate + Glycine  (cytosol)
   Genes: (SA63_RS16080 or WP_001018214.1) or SA63_RS19635 or SA63_RS14300 or SA63_RS09865 or SA63_RS20490 or (WP_000133541.1 or SA63_RS10285) or (SA63_RS08625 or SA63_RS20490)

12. Hydrolysis of Glycyl-L-glutamine, EC 3.4.11.23
   Glycyl-L-glutamine + H2O ⇌ L-glutamine + Glycine  (cytosol)
   Genes: (SA63_RS16080 or WP_001018214.1) or SA63_RS19635 or SA63_RS14300 or SA63_RS09865 or SA63_RS20490 or (WP_000133541.1 or SA63_RS10285) or (SA63_RS20490 or SA63_RS08625)

13. Hydrolysis of Glycyl-L-glutamate, EC 3.4.11.23
   Glycyl-L-glutamate + H2O ⇌ L-glutamate + Glycine  (cytosol)
   Genes: (SA63_RS16080 or WP_001018214.1) or SA63_RS19635 or SA63_RS14300 or SA63_RS09865 or SA63_RS20490 or (SA63_RS10285 or WP_000133541.1) or (SA63_RS20490 or SA63_RS08625)

14. Hydrolysis of Glycylleucine, EC 3.4.11.2
   Glycylleucine + H2O ⇌ Glycine + L-leucine  (cytosol)
   Genes: (SA63_RS16080 or WP_001018214.1) or SA63_RS19635 or SA63_RS14300 or SA63_RS09865 or SA63_RS20490 or (WP_000133541.1 or SA63_RS10285) or (SA63_RS20490 or SA63_RS08625)

15. Hydrolysis of Glycylphenylalanine, EC 3.4.11.2
   Glycylphenylalanine + H2O ⇌ Glycine + L-phenylalanine  (cytosol)
   Genes: (SA63_RS16080 or WP_001018214.1) or SA63_RS19635 or SA63_RS14300 or SA63_RS09865 or SA63_RS20490 or (SA63_RS10285 or WP_000133541.1) or (SA63_RS20490 or SA63_RS08625)

16. Hydrolysis of Prolylglycine, EC 3.4.13.18
   Glycylproline + H2O ⇌ Glycine + L-proline  (cytosol)
   Genes: (SA63_RS16080 or WP_001018214.1) or SA63_RS19635 or SA63_RS14300 or SA63_RS09865 or SA63_RS20490 or (WP_000133541.1 or SA63_RS10285) or (SA63_RS20490 or SA63_RS08625)

17. Hydrolysis of Glycyl-L-tyrosine, EC 3.4.11.23
   Glycyl-L-tyrosine + H2O ⇌ Glycine + L-tyrosine  (cytosol)
   Genes: (WP_001018214.1 or SA63_RS16080) or SA63_RS19635 or SA63_RS14300 or SA63_RS09865 or SA63_RS20490 or (WP_000133541.1 or SA63_RS10285) or (SA63_RS20490 or SA63_RS08625)

18. Gly-Cys aminopeptidase
   Gly-Cys + H2O → L-cysteine + Glycine  (cytosol)
   Genes: (WP_001018214.1 or SA63_RS16080) or SA63_RS19635 or SA63_RS14300 or SA63_RS09865 or SA63_RS20490 or (SA63_RS10285 or WP_000133541.1) or (SA63_RS20490 or SA63_RS08625)